ROS detoxification in Helicobacter pylori GAMchJs114i
Subsystem of AGORA2 Helicobacter pylori GAMchJs114i, a genome-scale metabolic model of Helicobacter pylori GAMchJs114i, version 2.01. It holds 3 reactions and 6 genes.
Reactions are grouped by the subsystem they have in other AGORA2 strains.

reaction | equation | compartment | EC | gene rule | PMID
SPODM: Superoxide Dismutase | 2 proton + 2 superoxide => Hydrogen peroxide + O2 | cytoplasm | 1.15.1.1 | HMPREF1432_RS03385 | -
THIORDXi: hydrogen peroxide reductase (thioredoxin) | Hydrogen peroxide + Reduced thioredoxin => 2 Water + Oxidized thioredoxin | cytoplasm | 1.11.1.7 | HMPREF1432_RS03840 or HMPREF1432_RS09075 | -
r0010: Hydrogen-Peroxide:Hydrogen-Peroxide Oxidoreductase Ec:1.11.1.6 | 2 Hydrogen peroxide => 2 Water + O2 | cytoplasm | 1.11.1.6 | WP_001973964.1 or HMPREF1432_RS05060 or HMPREF1432_RS08835 or WP_001973964.1 or HMPREF1432_RS05060 or HMPREF1432_RS08835 | -

Genes: HMPREF1432_RS03385, HMPREF1432_RS03840, HMPREF1432_RS09075, WP_001973964.1, HMPREF1432_RS05060, HMPREF1432_RS08835